iSynCJ816 (SBRG/bigg_models_data): Galactolipids metabolism
Organism: Synechocystis sp. PCC 6803
8 reactions and 1 gene.
The model file names no subsystems; reactions are grouped by the subsystem or pathway that their identifiers have in BiGG, VMH, KEGG or MetaCyc, so a group may be only a fragment of its pathway.

1. UDPgalactose 1,2-diacylglycerol 3-beta-D-galactosyltransferase (n-C16 0)
   1,2-Diacyl-sn-glycerol (dihexadecanoyl, n-C16_0) + UDP-alpha-D-galactose -> H+ + 1,2-Diacyl-3-beta-D-galactosyl-sn-glycerol (n-C16) + UDP  (cytosol)
   Genes: slr1508

2. digalactosyldiacylglycerol synthase (n-C16 0)
   1,2-Diacyl-3-beta-D-galactosyl-sn-glycerol (n-C16) + UDP-alpha-D-galactose -> Digalactosyl-diacylglycerol(n-C16) + UDP  (cytosol)
   Genes: slr1508

3. UDPgalactose 1,2-diacylglycerol 3-beta-D-galactosyltransferase (n-C16 1)
   1,2-Diacyl-sn-glycerol (dihexadec-9-enoyl, n-C16_1) + UDP-alpha-D-galactose -> H+ + 1,2-Diacyl-3-beta-D-galactosyl-sn-glycerol (n-C16_1) + UDP  (cytosol)
   Genes: slr1508

4. digalactosyldiacylglycerol synthase (n-C16 1)
   1,2-Diacyl-3-beta-D-galactosyl-sn-glycerol (n-C16_1) + UDP-alpha-D-galactose -> Digalactosyl-diacylglycerol(n-C16_1) + UDP  (cytosol)
   Genes: slr1508

5. UDPgalactose 1,2-diacylglycerol 3-beta-D-galactosyltransferase (n-C18 0)
   1,2-Diacyl-sn-glycerol (dioctadecanoyl, n-C18_0) + UDP-alpha-D-galactose -> H+ + 1,2-Diacyl-3-beta-D-galactosyl-sn-glycerol (n-C18_0) + UDP  (cytosol)
   Genes: slr1508

6. digalactosyldiacylglycerol synthase (n-C18 0)
   1,2-Diacyl-3-beta-D-galactosyl-sn-glycerol (n-C18_0) + UDP-alpha-D-galactose -> Digalactosyl-diacylglycerol(n-C18_0) + UDP  (cytosol)
   Genes: slr1508

7. UDPgalactose 1,2-diacylglycerol 3-beta-D-galactosyltransferase (n-C18 1)
   1,2-Diacyl-sn-glycerol (dioctadec-11-enoyl, n-C18_1) + UDP-alpha-D-galactose -> H+ + 1,2-Diacyl-3-beta-D-galactosyl-sn-glycerol (n-C18_1) + UDP  (cytosol)
   Genes: slr1508

8. digalactosyldiacylglycerol synthase (n-C18 1)
   1,2-Diacyl-3-beta-D-galactosyl-sn-glycerol (n-C18_1) + UDP-alpha-D-galactose -> Digalactosyl-diacylglycerol(n-C18_1) + UDP  (cytosol)
   Genes: slr1508